One subsystem of 725.21 (emmamglass/Bacterial_Pathogens_GENRE_Database), a genome-scale metabolic model of Haemophilus influenzae biotype aegyptius: 15 reactions and 16 genes.
The model file names no subsystems; reactions are grouped by the subsystem or pathway that their identifiers have in BiGG, VMH, KEGG or MetaCyc, so a group may be only a fragment of its pathway.
Gene identifiers with a prefix, such as hgn:E6W36_08880, appear to be sequence matches in KEGG and can belong to other species.

1. 2-Oxosuccinamate amidohydrolase, EC 3.5.1.-, 3.5.1.3
   2-Oxosuccinamate + H2O <=> NH3 + Oxaloacetate  (cytosol)
   Genes: hgn:E6W36_08880

2. 2-oxoglutarate-glutamate aminotransferase, EC 2.6.1.1
   2-Oxoglutarate + L-Aspartate <=> L-Glutamate + Oxaloacetate  (cytosol)
   Genes: hif:HIBPF_10190

3. ALT, EC 2.6.1.2
   2-Oxoglutarate + L-Alanine <=> Pyruvate + L-Glutamate  (cytosol)
   Genes: lhk:LHK_02491 or nei:BG910_00260 or hif:HIBPF_02280

4. Glutamate Dehydrogenase 2, EC 1.4.1.3, 1.4.1.4
   H2O + NADP + L-Glutamate <=> NADPH + NH3 + 2-Oxoglutarate + H+  (cytosol)
   Genes: hif:HIBPF_20200

5. 2-Oxoglutaramate amidohydrolase, EC 3.5.1.-, 3.5.1.111, 3.5.1.3
   2-Oxoglutaramate + H2O <=> NH3 + 2-Oxoglutarate  (cytosol)
   Genes: hgn:E6W36_08880

6. Glucosamine--Fructose-6-Phosphate Aminotransferase (Isomerizing), EC 2.6.1.16
   L-Glutamine + D-fructose-6-phosphate <=> L-Glutamate + D-Glucosamine phosphate  (cytosol)
   Genes: lgs:LEGAS_1188 or hif:HIBPF_19030

7. Glutamate-Ammonia Ligase, EC 6.3.1.2
   ATP + NH3 + L-Glutamate => ADP + Phosphate + L-Glutamine + H+  (cytosol)
   Genes: hif:HIBPF_14400

8. GLUN, EC 3.5.1.2, 3.5.1.38, 6.3.5.4
   H2O + L-Glutamine => NH3 + L-Glutamate  (cytosol)
   Genes: haxi:HAALTHF_04080n

9. (S)-1-Pyrroline-5-Carboxylate:Nadp+ Oxidoreductase, EC 1.5.1.12
   2 H2O + NADP + 1-Pyrroline-5-carboxylate <=> NADPH + L-Glutamate + H+  (cytosol)

10. AS, EC 6.3.5.4
   H2O + ATP + L-Aspartate + L-Glutamine => PPi + AMP + L-Glutamate + 2 H+ + L-Asparagine  (cytosol)
   Genes: mgin:FRZ54_08120

11. ASNN, EC 3.5.1.1, 3.5.1.38
   L-Asparagine + H2O => NH3 + L-Aspartate  (cytosol)
   Genes: frc:KX01_641

12. L-Aspartate ammonia-lyase, EC 3.5.1.38, 4.3.1.1
   L-Aspartate <=> Fumarate + NH3  (cytosol)
   Genes: hif:HIBPF_17950

13. 2-(Nomega-L-arginino)succinate arginine-lyase (fumarate-forming), EC 4.3.2.1
   L-Argininosuccinate <=> L-Arginine + Fumarate  (cytosol)
   Genes: hif:HIBPF_14990

14. ARGSS, EC 6.3.4.5
   Citrulline + ATP + L-Aspartate => L-Argininosuccinate + PPi + AMP + 2 H+  (cytosol)
   Genes: hit:NTHI2034

15. L-Aspartate:ammonia ligase (AMP-forming), EC 6.3.1.1, 6.3.5.4
   ATP + NH3 + L-Aspartate => PPi + AMP + 2 H+ + L-Asparagine  (cytosol)
   Genes: hif:HIBPF_17640

Subsystem: Alanine, aspartate and glutamate metabolism